EMBL GEMs Lactobacillus plantarum WCFS1: NAD Metabolism
Organism: Lactobacillus plantarum WCFS1
4 reactions and 2 genes.
The model file names no subsystems; reactions are grouped by the subsystem or pathway that their identifiers have in BiGG, VMH, KEGG or MetaCyc, so a group may be only a fragment of its pathway.

- ATP + Deamino-NAD+ + L-Glutamine + H2O -> AMP + L-Glutamate + H+ + NAD+ + Diphosphate in the cytosol. Nicotinate-mononucleotide adenylyltransferase (EC 6.3.5.1), encoded by YP_004888179.1.
- H2O + NMN -> Phosphate + N Ribosylnicotinamide C11H15N2O5 in the cytosol. Nicotinamide ribonucleotide phosphohydrolase (EC 3.1.3.5), encoded by YP_004889965.1.
- ATP + Nicotinate D-ribonucleoside -> ADP + H+ + Nicotinate D-ribonucleotide in the cytosol. Nicotinate D-ribonucleotide synthase (ATP) (EC 2.7.1.173), encoded by YP_004889965.1.
- H2O + Nicotinate D-ribonucleotide -> Phosphate + Nicotinate D-ribonucleoside in the cytosol. 5'-nucleotidase (EC 3.1.3.5), encoded by YP_004889965.1.